bin_48 (msysbio/microbetag): Murein Biosynthesis
Organism: an organism or community that the file does not name
15 reactions and 11 genes.
The model file names no subsystems; reactions are grouped by the subsystem or pathway that their identifiers have in BiGG, VMH, KEGG or MetaCyc, so a group may be only a fragment of its pathway.

reaction | equation | compartment | EC | gene rule | PMID
Murein polymerizing transglycosylase | 2 Undecaprenyl-diphospho-N-acetylmuramoyl-(N-acetylglucosamine)-L-ala-D-glu-meso-2,6-diaminopimeloyl-D-ala-D-ala [cytosol] => 2 H+ [cytosol] + Two linked disacharide pentapeptide murein units (uncrosslinked, middle of chain) [periplasm] + 2 Undecaprenyl diphosphate [cytosol] | several | - | SCN18_26_2_15_R4_B_scaffold_14_547674_549281__ or SCN18_26_2_15_R4_B_scaffold_14_93981_96353__ or SCN18_26_2_15_R4_B_scaffold_77_126338_128869__ or (SCN18_26_2_15_R4_B_scaffold_14_547674_549281__ and SCN18_26_2_15_R4_B_scaffold_14_93981_96353__) or (SCN18_26_2_15_R4_B_scaffold_14_547674_549281__ and SCN18_26_2_15_R4_B_scaffold_278_147033_148274__) or (SCN18_26_2_15_R4_B_scaffold_114_73769_74482__ and SCN18_26_2_15_R4_B_scaffold_14_547674_549281__ and SCN18_26_2_15_R4_B_scaffold_278_147033_148274__) or (SCN18_26_2_15_R4_B_scaffold_14_547674_549281__ and SCN18_26_2_15_R4_B_scaffold_14_93981_96353__ and SCN18_26_2_15_R4_B_scaffold_278_147033_148274__) or (SCN18_26_2_15_R4_B_scaffold_14_547674_549281__ and SCN18_26_2_15_R4_B_scaffold_278_147033_148274__ and SCN18_26_2_15_R4_B_scaffold_34_98047_100407__) or (SCN18_26_2_15_R4_B_scaffold_14_547674_549281__ and SCN18_26_2_15_R4_B_scaffold_278_147033_148274__ and SCN18_26_2_15_R4_B_scaffold_77_126338_128869__) | -
Murein crosslinking transpeptidase 1A:(A2pm->D-ala) (periplasm) | Two linked disacharide pentapeptide murein units (uncrosslinked, middle of chain) => D-Alanine + Two disacharide linked murein units, pentapeptide crosslinked tetrapeptide (A2pm->D-ala) (middle of chain) | periplasm | - | SCN18_26_2_15_R4_B_scaffold_278_152217_153986__ or SCN18_26_2_15_R4_B_scaffold_34_98047_100407__ or SCN18_26_2_15_R4_B_scaffold_397_5878_7857__ or SCN18_26_2_15_R4_B_scaffold_77_126338_128869__ | -
Murein D,D-carboxypeptidase (murein5px4p) (periplasm) | H2O + Two disacharide linked murein units, pentapeptide crosslinked tetrapeptide (A2pm->D-ala) (middle of chain) => D-Alanine + Two disacharide linked murein units, tetrapeptide corsslinked tetrapeptide (A2pm->D-ala) (middle of chain) | periplasm | 3.4.16.4 | SCN18_26_2_15_R4_B_scaffold_34_423238_424791__ or SCN18_26_2_15_R4_B_scaffold_397_11081_12343__ | -
Murein L,D-carboxypeptidase (murein5px4p) (periplasm) | H2O + Two disacharide linked murein units, pentapeptide crosslinked tetrapeptide (A2pm->D-ala) (middle of chain) => D-Alanyl-D-alanine + Two disacharide linked murein units, tripeptide crosslinked tetrapeptide (A2pm->D-ala) (middle of chain) | periplasm | 3.4.17.13 | SCN18_26_2_15_R4_B_scaffold_278_260044_261696__ | -
Murein crosslinking transpeptidase 1B:(A2pm->A2pm) (periplasm) | Two linked disacharide pentapeptide murein units (uncrosslinked, middle of chain) => D-Alanyl-D-alanine + Two disacharide linked murein units, pentapeptide corsslinked tripeptide (A2pm->A2pm) (middle of chain) | periplasm | - | SCN18_26_2_15_R4_B_scaffold_278_260044_261696__ or SCN18_26_2_15_R4_B_scaffold_34_98047_100407__ or SCN18_26_2_15_R4_B_scaffold_77_126338_128869__ | -
Murein L,D-carboxypeptidase (murein5px3p) (periplasm) | H2O + Two disacharide linked murein units, pentapeptide corsslinked tripeptide (A2pm->A2pm) (middle of chain) => D-Alanyl-D-alanine + Two disacharide linked murein units, tripeptide crosslinked tripeptide (A2pm->A2pm) (middle of chain) | periplasm | 3.4.17.13 | SCN18_26_2_15_R4_B_scaffold_278_260044_261696__ | -
Murein D,D-carboxypeptidase (murein5p5p) (periplasm) | H2O + Two linked disacharide pentapeptide murein units (uncrosslinked, middle of chain) => D-Alanine + Two linked disacharide pentapeptide and tetrapeptide murein units (uncrosslinked, middle of chain) | periplasm | 3.4.16.4 | SCN18_26_2_15_R4_B_scaffold_34_423238_424791__ or SCN18_26_2_15_R4_B_scaffold_397_11081_12343__ | -
Murein D,D-carboxypeptidase (murein5p4p) (periplasm) | H2O + Two linked disacharide pentapeptide and tetrapeptide murein units (uncrosslinked, middle of chain) => D-Alanine + Two linked disacharide tetrapeptide murein units (uncrosslinked, middle of chain) | periplasm | 3.4.16.4 | SCN18_26_2_15_R4_B_scaffold_34_423238_424791__ or SCN18_26_2_15_R4_B_scaffold_397_11081_12343__ | -
Murein L,D-carboxypeptidase (murein4p4p) (periplasm) | H2O + Two linked disacharide tetrapeptide murein units (uncrosslinked, middle of chain) => D-Alanine + Two linked disacharide tetrapeptide and tripeptide murein units (uncrosslinked, middle of chain) | periplasm | 3.4.17.13 | SCN18_26_2_15_R4_B_scaffold_278_260044_261696__ | -
Murein L,D-carboxypeptidase (murein4p3p) (periplasm) | H2O + Two linked disacharide tetrapeptide and tripeptide murein units (uncrosslinked, middle of chain) => D-Alanine + Two linked disacharide tripeptide murein units (uncrosslinked, middle of chain) | periplasm | 3.4.17.13 | SCN18_26_2_15_R4_B_scaffold_278_260044_261696__ | -
Murein L,D-carboxypeptidase (murein5p5p) (periplasm) | H2O + Two linked disacharide pentapeptide murein units (uncrosslinked, middle of chain) => D-Alanyl-D-alanine + Two linked disacharide pentapeptide and tripeptide murein units (uncrosslinked, middle of chain) | periplasm | 3.4.17.13 | SCN18_26_2_15_R4_B_scaffold_278_260044_261696__ | -
Murein D,D-carboxypeptidase (murein5p3p) (periplasm) | H2O + Two linked disacharide pentapeptide and tripeptide murein units (uncrosslinked, middle of chain) => D-Alanine + Two linked disacharide tetrapeptide and tripeptide murein units (uncrosslinked, middle of chain) | periplasm | 3.4.16.4 | SCN18_26_2_15_R4_B_scaffold_34_423238_424791__ or SCN18_26_2_15_R4_B_scaffold_397_11081_12343__ | -
Murein polymerizing transglycosylase 2 (three linked units) | Two linked disacharide pentapeptide murein units (uncrosslinked, middle of chain) [periplasm] + Undecaprenyl-diphospho-N-acetylmuramoyl-(N-acetylglucosamine)-L-ala-D-glu-meso-2,6-diaminopimeloyl-D-ala-D-ala [cytosol] => H+ [cytosol] + Three linked disacharide pentapeptide murein units (uncrosslinked, middle of chain) [periplasm] + Undecaprenyl diphosphate [cytosol] | several | - | SCN18_26_2_15_R4_B_scaffold_14_547674_549281__ or SCN18_26_2_15_R4_B_scaffold_14_93981_96353__ or SCN18_26_2_15_R4_B_scaffold_77_126338_128869__ or (SCN18_26_2_15_R4_B_scaffold_14_547674_549281__ and SCN18_26_2_15_R4_B_scaffold_14_93981_96353__) or (SCN18_26_2_15_R4_B_scaffold_14_547674_549281__ and SCN18_26_2_15_R4_B_scaffold_278_147033_148274__) or (SCN18_26_2_15_R4_B_scaffold_114_73769_74482__ and SCN18_26_2_15_R4_B_scaffold_14_547674_549281__ and SCN18_26_2_15_R4_B_scaffold_278_147033_148274__) or (SCN18_26_2_15_R4_B_scaffold_14_547674_549281__ and SCN18_26_2_15_R4_B_scaffold_14_93981_96353__ and SCN18_26_2_15_R4_B_scaffold_278_147033_148274__) or (SCN18_26_2_15_R4_B_scaffold_14_547674_549281__ and SCN18_26_2_15_R4_B_scaffold_278_147033_148274__ and SCN18_26_2_15_R4_B_scaffold_34_98047_100407__) or (SCN18_26_2_15_R4_B_scaffold_14_547674_549281__ and SCN18_26_2_15_R4_B_scaffold_278_147033_148274__ and SCN18_26_2_15_R4_B_scaffold_77_126338_128869__) | -
Murein crosslinking transpeptidase 1A:(A2pm->D-ala) (periplasm) | Three linked disacharide pentapeptide murein units (uncrosslinked, middle of chain) => 2 D-Alanine + Three disacharide linked murein units (pentapeptide crosslinked tetrapeptide (A2pm->D-ala) tetrapeptide corsslinked tetrapeptide (A2pm->D-ala)) (middle of chain) | periplasm | - | SCN18_26_2_15_R4_B_scaffold_278_152217_153986__ or SCN18_26_2_15_R4_B_scaffold_34_98047_100407__ or SCN18_26_2_15_R4_B_scaffold_397_5878_7857__ or SCN18_26_2_15_R4_B_scaffold_77_126338_128869__ | -
Murein D,D-carboxypeptidase (murein5px4px4p) (periplasm) | H2O + Three disacharide linked murein units (pentapeptide crosslinked tetrapeptide (A2pm->D-ala) tetrapeptide corsslinked tetrapeptide (A2pm->D-ala)) (middle of chain) => D-Alanine + Three disacharide linked murein units (tetrapeptide crosslinked tetrapeptide (A2pm->D-ala) & tetrapeptide corsslinked tetrapeptide (A2pm->D-ala)) (middle of chain) | periplasm | 3.4.16.4 | SCN18_26_2_15_R4_B_scaffold_34_423238_424791__ or SCN18_26_2_15_R4_B_scaffold_397_11081_12343__ | -